fatty acid elongation -- saturated in Saccharomyces cerevisiae
Subsystem of Saccharomyces cerevisiae-M-839.6428285154686 (SandraCastilloPriego/CarveFungi), a genome-scale metabolic model of Saccharomyces cerevisiae. It holds 3 reactions and 1 gene.
The model file names no subsystems; reactions are grouped by the subsystem or pathway that their identifiers have in BiGG, VMH, KEGG or MetaCyc, so a group may be only a fragment of its pathway.

1. 3-hydroxyacyl-[acyl-carrier-protein] dehydratase (4.2.1.59), EC 2.3.1.86
   (R)-3-hydroxy-butanoyl-[acp] + 2 H+ => (2E)-butenoyl-[acp] + H2O  (cytosol)
   Genes: NP_012739.1

2. 3-hydroxyacyl-[acyl-carrier-protein] dehydratase (4.2.1.59), EC 2.3.1.86
   (R)-3-hydroxy-hexanoyl-[acp] + 2 H+ => H2O + (2E)-hexenoyl-[acp]  (cytosol)
   Genes: NP_012739.1

3. 3-hydroxyacyl-[acyl-carrier-protein] dehydratase (4.2.1.59), EC 2.3.1.86
   (R)-3-hydroxy-octanoyl-[acp] + 2 H+ => H2O + (2E)-octenoyl-[acp]  (cytosol)
   Genes: NP_012739.1